A KEGG organism pathway
Organism: Dichelobacter nodosus (Prokaryotes > Bacteria > other Gammaproteobacteria > Dichelobacter)
Derived from the reference map by orthology, which does not show that the pathway is active here.

[Reaction sequence 1]
1) D-Fructose 6-phosphate => D-Glucosamine 6-phosphate. L-Glutamine + D-Fructose 6-phosphate <=> L-Glutamate + D-Glucosamine 6-phosphate (R00768, EC 2.6.1.16). Catalysed by glutamine---fructose-6-phosphate transaminase (isomerizing): glmS (DNO_0528).
2) D-Glucosamine 6-phosphate => alpha-D-Glucosamine 1-phosphate. alpha-D-Glucosamine 1-phosphate <=> D-Glucosamine 6-phosphate (R02060, EC 5.4.2.10). Catalysed by phosphoglucosamine mutase: glmM (DNO_0815).
3) alpha-D-Glucosamine 1-phosphate => N-Acetyl-alpha-D-glucosamine 1-phosphate. Acetyl-CoA + alpha-D-Glucosamine 1-phosphate <=> CoA + N-Acetyl-alpha-D-glucosamine 1-phosphate (R05332, EC 2.3.1.157). Catalysed by bifunctional UDP-N-acetylglucosamine pyrophosphorylase / glucosamine-1-phosphate N-acetyltransferase: glmU (DNO_1140).
4) N-Acetyl-alpha-D-glucosamine 1-phosphate => UDP-N-acetyl-alpha-D-glucosamine. UTP + N-Acetyl-alpha-D-glucosamine 1-phosphate <=> Diphosphate + UDP-N-acetyl-alpha-D-glucosamine (R00416, EC 2.7.7.23). Catalysed by bifunctional UDP-N-acetylglucosamine pyrophosphorylase / glucosamine-1-phosphate N-acetyltransferase: glmU.
5) UDP-N-acetyl-alpha-D-glucosamine => UDP-N-acetyl-3-(1-carboxyvinyl)-D-glucosamine. Phosphoenolpyruvate + UDP-N-acetyl-alpha-D-glucosamine <=> UDP-N-acetyl-3-(1-carboxyvinyl)-D-glucosamine + Orthophosphate (R00660, EC 2.5.1.7). Catalysed by UDP-N-acetylglucosamine 1-carboxyvinyltransferase: murA (DNO_0853).
6) UDP-N-acetyl-3-(1-carboxyvinyl)-D-glucosamine => UDP-N-acetylmuramate. UDP-N-acetylmuramate + NAD+ <=> UDP-N-acetyl-3-(1-carboxyvinyl)-D-glucosamine + NADH + H+ (R03191, EC 1.3.1.98). Catalysed by UDP-N-acetylmuramate dehydrogenase: murB (DNO_0436). Alternatively: UDP-N-acetylmuramate + NADP+ <=> UDP-N-acetyl-3-(1-carboxyvinyl)-D-glucosamine + NADPH + H+ (R03192, EC 1.3.1.98). Catalysed by UDP-N-acetylmuramate dehydrogenase: murB.

[Reaction sequence 2]
1) 1,6-Anhydro-N-acetyl-beta-muramate => N-Acetylmuramic acid 6-phosphate. ATP + 1,6-Anhydro-N-acetyl-beta-muramate + H2O <=> ADP + N-Acetylmuramic acid 6-phosphate (R12755, EC 2.7.1.170). Catalysed by anhydro-N-acetylmuramic acid kinase: DNO_1323.
2) N-Acetylmuramic acid 6-phosphate => N-Acetylmuramate. N-Acetylmuramic acid 6-phosphate + H2O <=> N-Acetylmuramate + Orthophosphate (R11785, EC 3.1.3.105). Catalysed by N-acetyl-D-muramate 6-phosphate phosphatase: gph (DNO_0537).
3) N-Acetylmuramate => N-Acetylmuramic acid alpha-1-phosphate. N-Acetylmuramate + ATP <=> N-Acetylmuramic acid alpha-1-phosphate + ADP (R11024, EC 2.7.1.221). Catalysed by N-acetylmuramate 1-kinase: DNO_0512.
4) N-Acetylmuramic acid alpha-1-phosphate => UDP-N-acetylmuramate. N-Acetylmuramic acid alpha-1-phosphate + UTP <=> UDP-N-acetylmuramate + Diphosphate (R11025, EC 2.7.7.99). Catalysed by N-acetyl-alpha-D-muramate 1-phosphate uridylyltransferase: DNO_0513.

[Reaction sequence 3]
1) UDP-glucose <=> UDP-alpha-D-galactose (R00291, EC 5.1.3.2). Catalysed by UDP-glucose 4-epimerase: galE (DNO_0941).
2) UDP-alpha-D-galactose <=> UDP-alpha-D-galactofuranose (R00505, EC 5.4.99.9). Catalysed by UDP-galactopyranose mutase: glf (DNO_0338).

[Reaction sequence 4 (genes listed for only part of it)]
1) Sedoheptulose 7-phosphate <=> D-glycero-beta-D-manno-Heptose 7-phosphate (R05645, EC 5.3.1.28). Catalysed by D-sedoheptulose 7-phosphate isomerase: gmhA (DNO_0290).
2) D-glycero-beta-D-manno-Heptose 7-phosphate => D-glycero-beta-D-manno-Heptose 1,7-bisphosphate. ATP + D-glycero-beta-D-manno-Heptose 7-phosphate <=> ADP + D-glycero-beta-D-manno-Heptose 1,7-bisphosphate (R05646, EC 2.7.1.167). Catalysed by D-beta-D-heptose 7-phosphate kinase / D-beta-D-heptose 1-phosphate adenosyltransferase: rfaE (DNO_0095).
3) D-glycero-beta-D-manno-Heptose 1,7-bisphosphate => D-glycero-beta-D-manno-Heptose 1-phosphate. D-glycero-beta-D-manno-Heptose 1,7-bisphosphate + H2O <=> D-glycero-beta-D-manno-Heptose 1-phosphate + Orthophosphate (R05647, EC 3.1.3.82). Catalysed by D-glycero-D-manno-heptose 1,7-bisphosphate phosphatase: DNO_1059.
4) D-glycero-beta-D-manno-Heptose 1-phosphate => ADP-D-glycero-beta-D-manno-heptose. ATP + D-glycero-beta-D-manno-Heptose 1-phosphate <=> Diphosphate + ADP-D-glycero-beta-D-manno-heptose (R05644, EC 2.7.7.70). Catalysed by D-beta-D-heptose 7-phosphate kinase / D-beta-D-heptose 1-phosphate adenosyltransferase: rfaE.
5) ADP-D-glycero-beta-D-manno-heptose => ADP-L-glycero-beta-D-manno-heptose. Reaction R05176. No gene is listed for this step.

[Reaction sequence 5 (genes listed for only part of it)]
1) D-Ribulose 5-phosphate => D-Arabinose 5-phosphate. D-Arabinose 5-phosphate <=> D-Ribulose 5-phosphate (R01530, EC 5.3.1.13). Catalysed by arabinose-5-phosphate isomerase: DNO_0536.
2) D-Arabinose 5-phosphate => 3-Deoxy-D-manno-octulosonate 8-phosphate. 3-Deoxy-D-manno-octulosonate 8-phosphate + Orthophosphate <=> Phosphoenolpyruvate + D-Arabinose 5-phosphate + H2O (R03254, EC 2.5.1.55). Catalysed by 2-dehydro-3-deoxyphosphooctonate aldolase (KDO 8-P synthase): kdsA (DNO_0361).
3) 3-Deoxy-D-manno-octulosonate 8-phosphate => 3-Deoxy-D-manno-octulosonate. Reaction R03350. No gene is listed for this step.
4) 3-Deoxy-D-manno-octulosonate => CMP-3-deoxy-D-manno-octulosonate. CTP + 3-Deoxy-D-manno-octulosonate <=> Diphosphate + CMP-3-deoxy-D-manno-octulosonate (R03351, EC 2.7.7.38). Catalysed by 3-deoxy-manno-octulosonate cytidylyltransferase (CMP-KDO synthetase): kdsB (DNO_0304).

[Reaction sequence 6 (genes listed for only part of it)]
1) Sedoheptulose 7-phosphate <=> D-glycero-alpha-D-manno-Heptose 7-phosphate (R09769, EC 5.3.1.28). Catalysed by D-sedoheptulose 7-phosphate isomerase: gmhA.
2) D-glycero-alpha-D-manno-Heptose 7-phosphate => D-glycero-alpha-D-manno-Heptose 1,7-bisphosphate. Reaction R09770. No gene is listed for this step.
3) D-glycero-alpha-D-manno-Heptose 1,7-bisphosphate => D-glycero-alpha-D-manno-Heptose 1-phosphate. D-glycero-alpha-D-manno-Heptose 1,7-bisphosphate + H2O <=> D-glycero-alpha-D-manno-Heptose 1-phosphate + Orthophosphate (R09771, EC 3.1.3.83). Catalysed by D-glycero-D-manno-heptose 1,7-bisphosphate phosphatase: DNO_1059.
4) D-glycero-alpha-D-manno-Heptose 1-phosphate => GDP-D-glycero-alpha-D-manno-heptose. Reaction R09772. No gene is listed for this step.

[Further reactions]
- D-Mannose 6-phosphate <=> D-Mannose 1-phosphate (R01818, EC 5.4.2.8). Catalysed by phosphomannomutase: DNO_0907.
- D-Glucose 1-phosphate => UDP-glucose. UTP + D-Glucose 1-phosphate <=> Diphosphate + UDP-glucose (R00289, EC 2.7.7.9). Catalysed by UTP--glucose-1-phosphate uridylyltransferase: galU (DNO_0327).
- alpha-D-Glucose 6-phosphate <=> D-Fructose 6-phosphate (R13199, EC 5.3.1.9). Catalysed by glucose-6-phosphate isomerase: pgi (DNO_0163).
- UDP-L-arabinose <=> UDP-L-arabinofuranose (R09009, EC 5.4.99.9). Catalysed by UDP-galactopyranose mutase: glf.
- N-Acetyl-D-glucosamine => N-Acetyl-alpha-D-glucosamine 1-phosphate. N-Acetyl-D-glucosamine + ATP <=> N-Acetyl-alpha-D-glucosamine 1-phosphate + ADP (R08968, EC 2.7.1.162, 2.7.1.-). Catalysed by N-acetylmuramate 1-kinase: DNO_0512.

Name of this pathway: Biosynthesis of nucleotide sugars - Dichelobacter nodosus
KEGG pathway dno01250
Class: Pathway map

[Modules complete in this genome]
- UDP-GlcNAc biosynthesis, prokaryotes, Fru-6P => UDP-GlcNAc (M00909)
- UDP-MurNAc biosynthesis, Fru-6P => UDP-MurNAc (M00995)
- UDP-MurNAc biosynthesis, anhMurNAc => UDP-MurNAc (M00996)
- UDP-Galf biosynthesis, UDP-Glc => UDP-Galf (M01004)
